Pathway: Glycerophospholipid metabolism - Lysinibacillus sp. YS11
KEGG pathway lys00564
Organism: Lysinibacillus sp. YS11 (Prokaryotes > Bacteria > Bacilli > Lysinibacillus)
Genes are placed on KEGG's reference pathway by orthology. The organism may not use every step.
Class: Metabolism > Lipid metabolism

Phosphatidylethanolamine (PE) biosynthesis, PA => PS => PE (module M00093, complete in this genome):
(1) Phosphatidate => CDP-diacylglycerol. CTP + Phosphatidate <=> Diphosphate + CDP-diacylglycerol (R01799, EC 2.7.7.41). Catalysed by phosphatidate cytidylyltransferase: LBYS11_05175.
(2) CDP-diacylglycerol => Phosphatidylserine. CDP-diacylglycerol + L-Serine <=> CMP + Phosphatidylserine (R01800, EC 2.7.8.8). Catalysed by CDP-diacylglycerol---serine O-phosphatidyltransferase: pssA (LBYS11_15275).
(3) Phosphatidylserine => Phosphatidylethanolamine. Phosphatidylserine <=> Phosphatidylethanolamine + CO2 (R02055, EC 4.1.1.65). Catalysed by phosphatidylserine decarboxylase: LBYS11_15270.

Further reactions:
  1,2-Diacyl-sn-glycerol => Phosphatidate. ATP + 1,2-Diacyl-sn-glycerol <=> ADP + Phosphatidate (R02240, EC 2.7.1.107). Catalysed by diacylglycerol kinase (ATP): LBYS11_19990.
  sn-Glycero-3-phosphocholine => sn-Glycerol 3-phosphate + Choline. sn-Glycero-3-phosphocholine + H2O <=> Choline + sn-Glycerol 3-phosphate (R01030, EC 3.1.4.46). Catalysed by glycerophosphoryl diester phosphodiesterase: LBYS11_08745, LBYS11_02120, LBYS11_04330, LBYS11_14145.
  sn-Glycerol 3-phosphate <=> Glycerone phosphate. sn-Glycerol 3-phosphate + NAD+ <=> Glycerone phosphate + NADH + H+ (R00842, EC 1.1.1.94). Catalysed by glycerol-3-phosphate dehydrogenase (NAD(P)+): LBYS11_06815.
  1-Acyl-sn-glycerol 3-phosphate => Phosphatidate. Phosphatidate + CoA <=> 1-Acyl-sn-glycerol 3-phosphate + Acyl-CoA (R02241, EC 2.3.1.51). Catalysed by 1-acyl-sn-glycerol-3-phosphate acyltransferase: LBYS11_21065.
  sn-Glycerol 1-phosphate => Heptaprenylglyceryl phosphate. sn-Glycerol 1-phosphate + all-trans-Heptaprenyl diphosphate <=> Heptaprenylglyceryl phosphate + Diphosphate (R12699, EC 2.5.1.-). Catalysed by heptaprenylglyceryl phosphate synthase: LBYS11_20030.
  Heptaprenylglycerol => Diacetylheptaprenylglycerol. Heptaprenylglycerol + 2 Acetyl-CoA <=> Diacetylheptaprenylglycerol + 2 CoA (R12701, EC 2.3.1.-). Catalysed by heptaprenylglycerol acetyltransferase: LBYS11_18950.
  sn-Glycerol 3-phosphate <=> Glycerone phosphate. sn-Glycerol 3-phosphate + NADP+ <=> Glycerone phosphate + NADPH + H+ (R00844, EC 1.1.1.94). Catalysed by glycerol-3-phosphate dehydrogenase (NAD(P)+): LBYS11_06815.
  sn-Glycerol 3-phosphate <=> Glycerone phosphate. sn-Glycerol 3-phosphate + FAD <=> Glycerone phosphate + FADH2 (R00848, EC 1.1.5.3). Catalysed by glycerol-3-phosphate dehydrogenase: LBYS11_05580.
  sn-Glycerol 3-phosphate => 1-Acyl-sn-glycerol 3-phosphate. Acyl phosphate + sn-Glycerol 3-phosphate <=> 1-Acyl-sn-glycerol 3-phosphate + Orthophosphate (R12241, EC 2.3.1.275). Catalysed by acyl phosphate:glycerol-3-phosphate acyltransferase: LBYS11_01985, LBYS11_06765, LBYS11_11820.
  Ethanolamine <=> Acetaldehyde. Ethanolamine <=> Acetaldehyde + Ammonia (R00749, EC 4.3.1.7). Catalysed by ethanolamine ammonia-lyase large subunit: LBYS11_07485; ethanolamine ammonia-lyase small subunit: LBYS11_07490; ethanolamine utilization protein EutA: LBYS11_07480.
  sn-Glycero-3-phosphoethanolamine => Ethanolamine + sn-Glycerol 3-phosphate. sn-Glycero-3-phosphoethanolamine + H2O <=> Ethanolamine + sn-Glycerol 3-phosphate (R01470, EC 3.1.4.46). Catalysed by glycerophosphoryl diester phosphodiesterase: LBYS11_08745, LBYS11_02120, LBYS11_04330, LBYS11_14145.
  CDP-diacylglycerol => Phosphatidylglycerophosphate. CDP-diacylglycerol + sn-Glycerol 3-phosphate <=> CMP + Phosphatidylglycerophosphate (R01801, EC 2.7.8.5). Catalysed by CDP-diacylglycerol---glycerol-3-phosphate 3-phosphatidyltransferase: pgsA (LBYS11_05375).
  Phosphatidylglycerol => Cardiolipin. 2 Phosphatidylglycerol <=> Cardiolipin + Glycerol (R07390, EC 2.7.8.-). Catalysed by cardiolipin synthase A/B: cls (LBYS11_20705).

Other genes on the map:
  LBYS11_17465: alpha/beta hydrolase [K01048; EC 3.1.1.5]

Modules complete in this genome:
  Phosphatidylethanolamine (PE) biosynthesis, PA => PS => PE (M00093)
